One subsystem of AGORA2 Klebsiella pneumoniae VAKPC252, a genome-scale metabolic model of Klebsiella pneumoniae VAKPC252, version 2.01: 3 reactions and 5 genes.
Reactions are grouped by the subsystem they have in other AGORA2 strains.

1. 2-Isopentenyl-diphosphate:ATP delta2-isopentenyltransferase
   ATP + Dimethylallyl diphosphate + proton ⇌ Isopentenyladenosine-5-triphosphate + Diphosphate  (cytoplasm)
   Genes: HK40_RS21290 or HK40_RS22870 or WP_002918371.1

2. O-Acetyl-L-serine acetate-lyase (adding N6-substituted adenine)
   O-Acetyl-L-serine + trans-Zeatin ⇌ Acetate + proton + Lupinate  (cytoplasm)
   Genes: WP_002909064.1 or WP_002895086.1

3. 2-Isopentenyl-diphosphate:ADP delta2-isopentenyltransferase
   ADP + Dimethylallyl diphosphate + proton ⇌ Isopnetenyladenosine-5-diphosphate + Diphosphate  (cytoplasm)
   Genes: HK40_RS22870 or WP_002918371.1 or HK40_RS21290

Genes: HK40_RS21290, HK40_RS22870, WP_002918371.1, WP_002909064.1, WP_002895086.1

Subsystem: Zeatin biosynthesis